One subsystem of universe_draft (cdanielmachado/carveme), a genome-scale metabolic model of an organism or community that the file does not name: 33 reactions.
The model file names no subsystems; reactions are grouped by the subsystem or pathway that their identifiers have in BiGG, VMH, KEGG or MetaCyc, so a group may be only a fragment of its pathway.

1. Episterol ester hydrolase  yeast specific  extracellular
   H2O + 0.01 Episterol ester yeast specific <=> H+ + 0.02 Hexadecanoate (n-C16:0) + 0.655 Hexadecenoate (n-C16:1) + 0.03 Octadecanoate (n-C18:0) + 0.27 Octadecenoate (n-C18:1) + 0.015 Tetradecanoate (n-C14:0) + 0.01 Episterol + 0.01 Hexacosanoate n C260  (extracellular space)

2. Ergosterol ester hydrolase  yeast specific  extracellular
   H2O + 0.01 Ergosterol ester yeast specific <=> H+ + 0.02 Hexadecanoate (n-C16:0) + 0.655 Hexadecenoate (n-C16:1) + 0.03 Octadecanoate (n-C18:0) + 0.27 Octadecenoate (n-C18:1) + 0.015 Tetradecanoate (n-C14:0) + 0.01 Ergosterol + 0.01 Hexacosanoate n C260  (extracellular space)

3. Fecosterol ester hydrolase  yeast specific  extracellular
   H2O + 0.01 Fecosterol ester yeast specific <=> H+ + 0.02 Hexadecanoate (n-C16:0) + 0.655 Hexadecenoate (n-C16:1) + 0.03 Octadecanoate (n-C18:0) + 0.27 Octadecenoate (n-C18:1) + 0.015 Tetradecanoate (n-C14:0) + 0.01 Fecosterol + 0.01 Hexacosanoate n C260  (extracellular space)

4. Lanosterol ester hydrolase  yeast specific  extracellular
   H2O + 0.01 Lanosterol ester yeast specific <=> H+ + 0.02 Hexadecanoate (n-C16:0) + 0.655 Hexadecenoate (n-C16:1) + 0.03 Octadecanoate (n-C18:0) + 0.27 Octadecenoate (n-C18:1) + 0.015 Tetradecanoate (n-C14:0) + 0.01 Hexacosanoate n C260 + 0.01 Lanosterol  (extracellular space)

5. Zymosterol ester hydrolase  yeast specific  extracellular
   H2O + 0.01 Zymosterol ester yeast specific <=> H+ + 0.02 Hexadecanoate (n-C16:0) + 0.655 Hexadecenoate (n-C16:1) + 0.03 Octadecanoate (n-C18:0) + 0.27 Octadecenoate (n-C18:1) + 0.015 Tetradecanoate (n-C14:0) + 0.01 Hexacosanoate n C260 + 0.01 Zymosterol  (extracellular space)

6. Lanosterol synthase, EC 5.4.99.7
   S Squalene 2 3 epoxide <=> Lanosterol  (cytosol)

7. Acyl CoAlanosterol acyltransferase  yeast specific
   0.655 Hexadecenoyl-CoA (n-C16:1CoA) + 0.27 Octadecenoyl-CoA (n-C18:1CoA) + 0.02 Palmitoyl-CoA (n-C16:0CoA) + 0.03 Stearoyl-CoA (n-C18:0CoA) + 0.015 Tetradecanoyl-CoA (n-C14:0CoA) + 0.01 Hexacosanoyl CoA n C260CoA + 0.01 Lanosterol <=> CoA + 0.01 Lanosterol ester yeast specific  (cytosol)

8. Lanosterol ester hydrolase  yeast specific
   H2O + 0.01 Lanosterol ester yeast specific <=> H+ + 0.02 Hexadecanoate (n-C16:0) + 0.655 Hexadecenoate (n-C16:1) + 0.03 Octadecanoate (n-C18:0) + 0.27 Octadecenoate (n-C18:1) + 0.015 Tetradecanoate (n-C14:0) + 0.01 Hexacosanoate n C260 + 0.01 Lanosterol  (cytosol)

9. Episterol ester hydrolase  yeast specific
   H2O + 0.01 Episterol ester yeast specific <=> H+ + 0.02 Hexadecanoate (n-C16:0) + 0.655 Hexadecenoate (n-C16:1) + 0.03 Octadecanoate (n-C18:0) + 0.27 Octadecenoate (n-C18:1) + 0.015 Tetradecanoate (n-C14:0) + 0.01 Episterol + 0.01 Hexacosanoate n C260  (cytosol)

10. C 5 sterol desaturase
   H+ + NADPH + O2 + Episterol <=> 2 H2O + NADP+ + Ergosta 5 7 24 28 trienol  (cytosol)

11. C 22 sterol desaturase  NADP
   H+ + NADPH + O2 + Ergosta 5 7 24 28 trienol <=> 2 H2O + NADP+ + Ergosta 5 7 22 24 28 tetraen 3beta ol  (cytosol)

12. C 22 sterol desaturase  NAD
   H+ + NADH + O2 + Ergosta 5 7 24 28 trienol <=> 2 H2O + NAD+ + Ergosta 5 7 22 24 28 tetraen 3beta ol  (cytosol)

13. Cholestenol delta isomerase  lumped reaction, EC 5.3.3.5
   S-Adenosyl-L-methionine + O2 + Zymosterol <=> S-Adenosyl-L-homocysteine + H+ + 2 H2O + Ergosta 5 7 22 24 28 tetraen 3beta ol  (cytosol)

14. S adenosyl methionine delta 24 sterol c methyltransferase, EC 2.1.1.41
   S-Adenosyl-L-methionine + Zymosterol <=> S-Adenosyl-L-homocysteine + H+ + Fecosterol  (cytosol)

15. C 8 sterol isomerase
   Fecosterol <=> Episterol  (cytosol)

16. Acyl CoAepisterol acyltransferase  yeast specific
   0.655 Hexadecenoyl-CoA (n-C16:1CoA) + 0.27 Octadecenoyl-CoA (n-C18:1CoA) + 0.02 Palmitoyl-CoA (n-C16:0CoA) + 0.03 Stearoyl-CoA (n-C18:0CoA) + 0.015 Tetradecanoyl-CoA (n-C14:0CoA) + 0.01 Episterol + 0.01 Hexacosanoyl CoA n C260CoA <=> CoA + 0.01 Episterol ester yeast specific  (cytosol)

17. Acyl CoAfecosterol acyltransferase  yeast specific
   0.655 Hexadecenoyl-CoA (n-C16:1CoA) + 0.27 Octadecenoyl-CoA (n-C18:1CoA) + 0.02 Palmitoyl-CoA (n-C16:0CoA) + 0.03 Stearoyl-CoA (n-C18:0CoA) + 0.015 Tetradecanoyl-CoA (n-C14:0CoA) + 0.01 Fecosterol + 0.01 Hexacosanoyl CoA n C260CoA <=> CoA + 0.01 Fecosterol ester yeast specific  (cytosol)

18. Fecosterol ester hydrolase  yeast specific
   H2O + 0.01 Fecosterol ester yeast specific <=> H+ + 0.02 Hexadecanoate (n-C16:0) + 0.655 Hexadecenoate (n-C16:1) + 0.03 Octadecanoate (n-C18:0) + 0.27 Octadecenoate (n-C18:1) + 0.015 Tetradecanoate (n-C14:0) + 0.01 Fecosterol + 0.01 Hexacosanoate n C260  (cytosol)

19. Ergosterol ester hydrolase  yeast specific
   H2O + 0.01 Ergosterol ester yeast specific <=> H+ + 0.02 Hexadecanoate (n-C16:0) + 0.655 Hexadecenoate (n-C16:1) + 0.03 Octadecanoate (n-C18:0) + 0.27 Octadecenoate (n-C18:1) + 0.015 Tetradecanoate (n-C14:0) + 0.01 Ergosterol + 0.01 Hexacosanoate n C260  (cytosol)

20. Acyl CoAergosterol acyltransferase  yeast specific
   0.655 Hexadecenoyl-CoA (n-C16:1CoA) + 0.27 Octadecenoyl-CoA (n-C18:1CoA) + 0.02 Palmitoyl-CoA (n-C16:0CoA) + 0.03 Stearoyl-CoA (n-C18:0CoA) + 0.015 Tetradecanoyl-CoA (n-C14:0CoA) + 0.01 Ergosterol + 0.01 Hexacosanoyl CoA n C260CoA <=> CoA + 0.01 Ergosterol ester yeast specific  (cytosol)

21. UDP glucoseergosterol glucosyltransferase, EC 2.4.1.173
   UDPglucose + Ergosterol <=> H+ + UDP + Ergosterol 3 beta D glucoside  (cytosol)

22. Zymosterol ester hydrolase  yeast specific
   H2O + 0.01 Zymosterol ester yeast specific <=> H+ + 0.02 Hexadecanoate (n-C16:0) + 0.655 Hexadecenoate (n-C16:1) + 0.03 Octadecanoate (n-C18:0) + 0.27 Octadecenoate (n-C18:1) + 0.015 Tetradecanoate (n-C14:0) + 0.01 Hexacosanoate n C260 + 0.01 Zymosterol  (cytosol)

23. C 3 sterol keto reductase  zymosterol
   H+ + NADPH + Zymosterol intermediate 2 <=> NADP+ + Zymosterol  (cytosol)

24. Acyl CoAzymosterol acyltransferase  yeast specific
   0.655 Hexadecenoyl-CoA (n-C16:1CoA) + 0.27 Octadecenoyl-CoA (n-C18:1CoA) + 0.02 Palmitoyl-CoA (n-C16:0CoA) + 0.03 Stearoyl-CoA (n-C18:0CoA) + 0.015 Tetradecanoyl-CoA (n-C14:0CoA) + 0.01 Hexacosanoyl CoA n C260CoA + 0.01 Zymosterol <=> CoA + 0.01 Zymosterol ester yeast specific  (cytosol)

25. Cytochrome P450 lanosterol 14 alpha demethylase  NAD
   2 H+ + 3 NADH + 3 O2 + Lanosterol <=> Formate + 4 H2O + 3 NAD+ + 4 4 dimethylcholesta 8 14 24 trienol  (cytosol)

26. C 14 sterol reductase
   H+ + NADPH + 4 4 dimethylcholesta 8 14 24 trienol <=> NADP+ + 4 4 dimethylzymosterol  (cytosol)

27. C 4 sterol methyl oxidase  4 4 dimethylzymosterol
   3 H+ + 3 NADPH + 3 O2 + 4 4 dimethylzymosterol <=> 4 H2O + 3 NADP+ + 4 Methylzymosterol intermediate 1 C29H46O3  (cytosol)

28. C 3 sterol dehydrogenase  4 methylzymosterol, EC 5.3.3.1
   NAD+ + 4 Methylzymosterol intermediate 1 C29H46O3 <=> CO2 + H+ + NADH + 4 Methylzymosterol intermediate 2  (cytosol)

29. C 3 sterol keto reductase  4 methylzymosterol, EC 1.1.1.270
   H+ + NADPH + 4 Methylzymosterol intermediate 2 <=> NADP+ + 4 methylzymosterol  (cytosol)

30. C 4 sterol methyl oxidase  4 methylzymosterol
   3 H+ + 3 NADPH + 3 O2 + 4 methylzymosterol <=> 4 H2O + 3 NADP+ + Zymosterol intermediate 1  (cytosol)

31. C 3 sterol dehydrogenase  zymosterol, EC 5.3.3.1
   NAD+ + Zymosterol intermediate 1 <=> CO2 + H+ + NADH + Zymosterol intermediate 2  (cytosol)

32. Squalene epoxidase  endoplasmic reticular  NAD
   H+ + NADH + O2 + Squalene <=> S Squalene 2 3 epoxide + H2O + NAD+  (endoplasmic reticulum)

33. Squalene synthase, EC 2.5.1.21
   2 Farnesyl diphosphate + H+ + NADPH <=> NADP+ + 2 Diphosphate + Squalene  (cytosol)

Subsystem: Sterol Metabolism